A KEGG organism pathway
Organism: Alicyclobacillus sp. SO9 (Prokaryotes > Bacteria > Bacilli > Alicyclobacillus)
Derived from the reference map by orthology, which does not show that the pathway is active here.
Only part of this genome's gene assignments is listed here.

[Reactions]
* Nitrate => Nitrite. Nitrite + Acceptor + H2O <=> Nitrate + Reduced acceptor (R00798, EC 1.7.99.-). Catalysed by nitrate reductase / nitrite oxidoreductase, beta subunit: narH (GI364_06695); nitrate reductase gamma subunit: narI (GI364_06705).
* Nitrate => Nitrite. Nitrate + Hydroquinone <=> Nitrite + Quinone + H2O (R09497, EC 1.7.5.1). Catalysed by nitrate reductase / nitrite oxidoreductase, beta subunit: narH; nitrate reductase gamma subunit: narI.

The pathway described above: Nitrogen cycle - Alicyclobacillus sp. SO9
KEGG pathway alic01310
Class: Pathway map
